Transport, solvent extrusion in an organism or community that the file does not name
Subsystem of SRR9220227.asm1 (Gibbons-Lab/2021_microbiome_course_data), a genome-scale metabolic model of an organism or community that the file does not name. It holds 19 reactions and 11 genes.
The model file names no subsystems; reactions are grouped by the subsystem or pathway that their identifiers have in BiGG, VMH, KEGG or MetaCyc, so a group may be only a fragment of its pathway.

- Ampicillin [cytosol] + H+ [periplasm] → Ampicillin [extracellular space] + H+ [cytosol]. Ampicilin  transport out via proton antiport TtgABC system  cytoplasmexternal, encoded by (k141_511_79 and k141_511_80 and k141_511_81) or (k141_671_88 and k141_671_89 and k141_798_37).
- Ampicillin [periplasm] + H+ [periplasm] → Ampicillin [extracellular space] + H+ [cytosol]. Ampicilin  transport out via proton antiport TtgABC system  periplasmexternal, encoded by (k141_511_79 and k141_511_80 and k141_511_81) or (k141_671_88 and k141_671_89 and k141_798_37).
- Chloramphenicol [cytosol] + H+ [periplasm] → Chloramphenicol [extracellular space] + H+ [cytosol]. Chloramphenicol extrusion, encoded by (k141_511_79 and k141_511_80 and k141_511_81) or (k141_671_88 and k141_671_89 and k141_798_37).
- ATP [cytosol] + Chloramphenicol [cytosol] + H2O [cytosol] → ADP [cytosol] + Chloramphenicol [extracellular space] + H+ [cytosol] + Phosphate [cytosol]. Chloramphenicol extrusion via ABC system, encoded by k141_737_15.
- Formaldehyde [cytosol] + H+ [periplasm] → Formaldehyde [extracellular space] + H+ [cytosol]. Formaldehyde extrusion pump, encoded by k141_42_6 and k141_511_7.
- Formaldehyde [cytosol] + H+ [periplasm] → Formaldehyde [periplasm] + H+ [cytosol]. Formaldehyde extrusion  pp, encoded by k141_701_38.
- H+ [periplasm] + Indole 3 acetate [cytosol] → H+ [cytosol] + Indole 3 acetate [periplasm]. Indole 3 acetic acid export  periplasm, no gene assigned.
- H+ [periplasm] + Indole [cytosol] → H+ [cytosol] + Indole [extracellular space]. Indole transport out via proton antiport  cytosolexternal, encoded by (k141_511_79 and k141_511_80 and k141_511_81) or (k141_671_88 and k141_671_89 and k141_798_37).
- H+ [periplasm] + Indole [periplasm] → H+ [cytosol] + Indole [extracellular space]. Indole transport out via proton antiport  periplasmexternal, encoded by (k141_511_79 and k141_511_80 and k141_511_81) or (k141_671_88 and k141_671_89 and k141_798_37).
- H+ [periplasm] + M-Xylene [cytosol] → H+ [cytosol] + M-Xylene [extracellular space]. M xylene  transport out via proton antiport  cytosolexternal, encoded by (k141_511_79 and k141_511_80 and k141_511_81) or (k141_671_88 and k141_671_89 and k141_798_37).
- H+ [periplasm] + M-Xylene [periplasm] → H+ [cytosol] + M-Xylene [extracellular space]. M xylene transport out via proton antiport  periplasmexternal, encoded by (k141_511_79 and k141_511_80 and k141_511_81) or (k141_671_88 and k141_671_89 and k141_798_37).
- ATP [cytosol] + H2O [cytosol] + Phenylethyl alcohol [cytosol] → ADP [cytosol] + H+ [cytosol] + Phenylethyl alcohol [extracellular space] + Phosphate [cytosol]. Phenylethanol extrusiont via ABC system, encoded by k141_737_15.
- H+ [periplasm] + P-methyltoluene [cytosol] → H+ [cytosol] + P-methyltoluene [extracellular space]. P xylene  transport out via proton antiport  cytosolexternal, encoded by (k141_511_79 and k141_511_80 and k141_511_81) or (k141_671_88 and k141_671_89 and k141_798_37).
- H+ [periplasm] + P-methyltoluene [periplasm] → H+ [cytosol] + P-methyltoluene [extracellular space]. P xylene transport out via proton antiport  periplasmexternal, encoded by (k141_511_79 and k141_511_80 and k141_511_81) or (k141_671_88 and k141_671_89 and k141_798_37).
- H+ [periplasm] + Toluene [cytosol] → H+ [cytosol] + Toluene [extracellular space]. Toluene  transport out via proton antiport  cytosolexternal, encoded by (k141_511_79 and k141_511_80 and k141_511_81) or (k141_671_88 and k141_671_89 and k141_798_37).
- H+ [periplasm] + Toluene [cytosol] → H+ [cytosol] + Toluene [periplasm]. Toluene  transport out via proton antiport  cytosolperiplasm, encoded by k141_262_5.
- H+ [periplasm] + Toluene [periplasm] → H+ [cytosol] + Toluene [extracellular space]. Toluene transport out via proton antiport  periplasmexternal, encoded by (k141_511_79 and k141_511_80 and k141_511_81) or (k141_671_88 and k141_671_89 and k141_798_37).
- H+ [periplasm] + Tetracycline [cytosol] → H+ [cytosol] + Tetracycline [extracellular space]. Tetracycline transport via TtgABC  system, encoded by (k141_511_79 and k141_511_80 and k141_511_81) or (k141_671_88 and k141_671_89 and k141_798_37).
- H+ [periplasm] + Tetracycline [cytosol] → H+ [cytosol] + Tetracycline [periplasm]. Tetracycline Efflux  MSF, encoded by k141_262_5.

Genes: k141_511_79, k141_511_80, k141_511_81, k141_671_88, k141_671_89, k141_798_37, k141_737_15, k141_42_6, k141_511_7, k141_701_38, k141_262_5